L-arginine biosynthesis II (acetyl cycle) in an organism or community that the file does not name
Subsystem of BT (cumbof/muODE), a genome-scale metabolic model of an organism or community that the file does not name. It holds 8 reactions and 8 genes.

1. hydrogen-carbonate:L-glutamine amido-ligase (ADP-forming, carbamate-phosphorylating), EC 6.3.5.5
   H2O + 2 ATP + L-Glutamine + H2CO3 -> 2 H+ + 2 ADP + Phosphate + L-Glutamate + Carbamoylphosphate  (cytosol)
   Genes: (CP092641_1_1762 or CP092641_1_3264) and CP092641_1_3263

2. Acetyl-CoA:L-glutamate N-acetyltransferase, EC 2.3.1.1
   L-Glutamate + Acetyl-CoA -> H+ + CoA + N-Acetyl-L-glutamate  (cytosol)
   Genes: CP092641_1_1620

3. ATP:N-acetyl-L-glutamate 5-phosphotransferase, EC 2.7.2.8
   ATP + N-Acetyl-L-glutamate <-> ADP + n-acetylglutamyl-phosphate  (cytosol)
   Genes: CP092641_1_1278

4. N-acetyl-L-glutamate-5-semialdehyde:NADP+ 5-oxidoreductase (phosphrylating), EC 1.2.1.38
   Phosphate + NADP + 2-Acetamido-5-oxopentanoate <-> H+ + NADPH + n-acetylglutamyl-phosphate  (cytosol)
   Genes: CP092641_1_1653

5. N2-Acetyl-L-ornithine:2-oxoglutarate aminotransferase, EC 2.6.1.11
   2-Oxoglutarate + N-Acetylornithine <-> L-Glutamate + 2-Acetamido-5-oxopentanoate  (cytosol)
   Genes: CP092641_1_1652

6. L-Citrulline:L-aspartate ligase (AMP-forming), EC 6.3.4.5
   ATP + L-Aspartate + Citrulline -> 2 H+ + AMP + PPi + L-Argininosuccinate  (cytosol)
   Genes: CP092641_1_1654

7. 2-(Nomega-L-arginino)succinate arginine-lyase (fumarate-forming), EC 4.3.2.1
   L-Argininosuccinate <-> Fumarate + L-Arginine  (cytosol)
   Genes: CP092641_1_1620

8. rxn07456, EC 6.3.5.5
   2 ATP + H2CO3 + NH3 -> 2 H+ + 2 ADP + Phosphate + Carbamoylphosphate  (cytosol)
   Genes: (CP092641_1_1762 or CP092641_1_3264) and CP092641_1_3263